Rubrobacter_xylanophilus_DSM_9941_SEED_model (yw595/SEED): NAD and NADP cofactor biosynthesis global
Organism: Rubrobacter xylanophilus DSM 9941
10 reactions and 10 genes.

1. ADPribose ribophosphohydrolase, EC 3.6.1.13
   H2O + ADPribose → AMP + ribose-5-phosphate  (cytosol)
   Genes: (peg.2418) or (peg.2439)

2. L-aspartate oxidase, EC 1.4.3.16
   O2 + L-Aspartate → H2O2 + H+ + Iminoaspartate  (cytosol)
   Genes: peg.100

3. quinolinate synthase, EC 2.5.1.72
   Glycerone-phosphate + Iminoaspartate → 2 H2O + Phosphate + H+ + Quinolinate  (cytosol)
   Genes: peg.98

4. Nicotinate-nucleotide:pyrophosphate phosphoribosyltransferase, EC 2.4.2.19
   2 H+ + PRPP + Quinolinate → CO2 + PPi + Nicotinate ribonucleotide  (cytosol)
   Genes: peg.99

5. Nicotinate D-ribonucleotide:pyrophosphate phosphoribosyltransferase, EC 2.4.2.11
   PPi + Nicotinate ribonucleotide ⇌ H+ + PRPP + Niacin  (cytosol)
   Genes: peg.1159

6. ATP:nicotinamide-nucleotide adenylyltransferase, EC 2.7.7.18
   ATP + Nicotinate ribonucleotide ⇌ PPi + Deamido-NAD  (cytosol)
   Genes: peg.1399

7. Deamino-NAD+:ammonia ligase (AMP-forming), EC 6.3.1.5, 6.3.5.1
   ATP + NH3 + Deamido-NAD → NAD + PPi + AMP  (cytosol)
   Genes: peg.2410

8. Deamido-NAD+:L-glutamine amido-ligase (AMP-forming), EC 6.3.5.1
   H2O + ATP + L-Glutamine + Deamido-NAD → NAD + PPi + AMP + L-Glutamate  (cytosol)
   Genes: peg.2410

9. ATP:NAD+ 2'-phosphotransferase, EC 2.7.1.23
   ATP + NAD ⇌ NADP + ADP  (cytosol)
   Genes: peg.1338

10. Nicotinamide amidohydrolase, EC 3.5.1.19, 3.5.1.4
   H2O + Nicotinamide → NH3 + Niacin  (cytosol)
   Genes: peg.131

Genes: peg.1159, peg.2418, peg.2439, peg.98, peg.99, peg.2410, peg.100, peg.1338, peg.1399, peg.131